Purine catabolism in an organism or community that the file does not name
Subsystem of Shewanella_sp_A9_bc55_testmultiplegenomes (TheMEMOLab/SalmonMicrobialGenomeAtlas_SMGA), a genome-scale metabolic model of an organism or community that the file does not name. It holds 11 reactions and 12 genes.

1. Adenosine Deaminase, EC 3.5.4.4
   Adenosine + H2O + H+ => Inosine + Ammonium  (cytosol)
   Genes: Shewanella_sp._A9_bc55__testmultiplegenomes.RAST.CDS.3294

2. Purine-Nucleoside Phosphorylase (Inosine), EC 2.4.2.1, 2.4.2.15
   Inosine + phosphate <=> Hypoxanthine + alpha-D-Ribose 1-phosphate  (cytosol)
   Genes: (Shewanella_sp._A9_bc55__testmultiplegenomes.RAST.CDS.1655 or Shewanella_sp._A9_bc55__testmultiplegenomes.RAST.CDS.3730) or Shewanella_sp._A9_bc55__testmultiplegenomes.RAST.CDS.1418

3. Purine-Nucleoside Phosphorylase (Deoxyinosine), EC 2.4.2.1, 2.4.2.4
   Deoxyinosine + phosphate <=> 2-Deoxy-D-ribose 1-phosphate + Hypoxanthine  (cytosol)
   Genes: (Shewanella_sp._A9_bc55__testmultiplegenomes.RAST.CDS.3730 or Shewanella_sp._A9_bc55__testmultiplegenomes.RAST.CDS.1655) or Shewanella_sp._A9_bc55__testmultiplegenomes.RAST.CDS.1418

4. Purine-Nucleoside Phosphorylase (Deoxyadenosine), EC 2.4.2.1
   2-deoxyadenosine + phosphate <=> 2-Deoxy-D-ribose 1-phosphate + Adenine  (cytosol)
   Genes: (Shewanella_sp._A9_bc55__testmultiplegenomes.RAST.CDS.1655 or Shewanella_sp._A9_bc55__testmultiplegenomes.RAST.CDS.3730) or Shewanella_sp._A9_bc55__testmultiplegenomes.RAST.CDS.1418

5. Purine-Nucleoside Phosphorylase (Deoxyguanosine), EC 2.4.2.1, 2.4.2.4
   Deoxyguanosine + phosphate <=> 2-Deoxy-D-ribose 1-phosphate + Guanine  (cytosol)
   Genes: (Shewanella_sp._A9_bc55__testmultiplegenomes.RAST.CDS.3730 or Shewanella_sp._A9_bc55__testmultiplegenomes.RAST.CDS.1655) or Shewanella_sp._A9_bc55__testmultiplegenomes.RAST.CDS.1418

6. Purine-Nucleoside Phosphorylase (Guanosine), EC 2.4.2.1, 2.4.2.15
   Guanosine + phosphate <=> Guanine + alpha-D-Ribose 1-phosphate  (cytosol)
   Genes: (Shewanella_sp._A9_bc55__testmultiplegenomes.RAST.CDS.3730 or Shewanella_sp._A9_bc55__testmultiplegenomes.RAST.CDS.1655) or Shewanella_sp._A9_bc55__testmultiplegenomes.RAST.CDS.1418

7. R06605 (unclear reaction, KEGG)
   5-Hydroxy-2-oxo-4-ureido-2,5-dihydro-1H-imidazole-5-carboxylate + H+ => (R)-Allantoin + CO2  (cytosol)

8. Ap5A hydrolase, EC 3.6.1.61
   P1,P5-Bis(5-adenosyl) pentaphosphate + H2O => ADP + ATP + 2 H+  (cytosol)
   Genes: Shewanella_sp._A9_bc55__testmultiplegenomes.RAST.CDS.3891

9. 5-Nucleotidase (IMP), EC 3.1.3.5, 3.1.3.99
   H2O + IMP => Inosine + phosphate  (cytosol)
   Genes: Shewanella_sp._A9_bc55__testmultiplegenomes.RAST.CDS.4362 or (Shewanella_sp._A9_bc55__testmultiplegenomes.RAST.CDS.384 or Shewanella_sp._A9_bc55__testmultiplegenomes.RAST.CDS.4474 or Shewanella_sp._A9_bc55__testmultiplegenomes.RAST.CDS.695 or Shewanella_sp._A9_bc55__testmultiplegenomes.RAST.CDS.1840 or Shewanella_sp._A9_bc55__testmultiplegenomes.RAST.CDS.1461) or Shewanella_sp._A9_bc55__testmultiplegenomes.RAST.CDS.4362

10. RE3352C
   5-Hydroxyisourate + H2O <=> Allantoin + CO2  (cytosol)

11. Guanosine 5-Triphosphate Pyrophosphohydrolase
   GTP + H2O => GMP + H+ + Diphosphate  (cytosol)
   Genes: Shewanella_sp._A9_bc55__testmultiplegenomes.RAST.CDS.4355

Genes: Shewanella_sp._A9_bc55__testmultiplegenomes.RAST.CDS.3294, Shewanella_sp._A9_bc55__testmultiplegenomes.RAST.CDS.3891, Shewanella_sp._A9_bc55__testmultiplegenomes.RAST.CDS.4362, Shewanella_sp._A9_bc55__testmultiplegenomes.RAST.CDS.384, Shewanella_sp._A9_bc55__testmultiplegenomes.RAST.CDS.4474, Shewanella_sp._A9_bc55__testmultiplegenomes.RAST.CDS.695, Shewanella_sp._A9_bc55__testmultiplegenomes.RAST.CDS.1840, Shewanella_sp._A9_bc55__testmultiplegenomes.RAST.CDS.1461, Shewanella_sp._A9_bc55__testmultiplegenomes.RAST.CDS.1655, Shewanella_sp._A9_bc55__testmultiplegenomes.RAST.CDS.3730, Shewanella_sp._A9_bc55__testmultiplegenomes.RAST.CDS.1418, Shewanella_sp._A9_bc55__testmultiplegenomes.RAST.CDS.4355